Pentose phosphate pathway in Escherichia coli B088
Subsystem of AGORA2 Escherichia coli B088, a genome-scale metabolic model of Escherichia coli B088, version 2.01. It holds 31 reactions and 37 genes.

1. 5-dehydro-D-gluconate reductase, EC 1.1.1.69
   5-Dehydro-D-gluconate + H+ + NADPH <-> D-gluconate + NADP+  (cytosol)

2. Gluconate dehydratase, EC 4.2.1.39
   D-gluconate -> 2-Dehydro-3-deoxy-D-gluconate + H2O  (cytosol)
   Genes: WP_001273741.1

3. gluconokinase, EC 2.7.1.12
   ATP + D-gluconate -> 6-Phospho-D-gluconate + ADP + H+  (cytosol)
   Genes: (WP_000108330.1 or ECCG_RS05525) or (WP_000108330.1 or ECCG_RS05525)

4. 6-phosphogluconate dehydratase, EC 4.2.1.12
   6-Phospho-D-gluconate -> 2-Dehydro-3-deoxy-D-gluconate 6-phosphate + H2O  (cytosol)
   Genes: 550672.3.1581_2.peg

5. 2-dehydro-3-deoxy-phosphogluconate aldolase, EC 4.1.2.14
   2-Dehydro-3-deoxy-D-gluconate 6-phosphate -> Glyceraldehyde 3-phosphate + Pyruvate  (cytosol)

6. 2-Deoxy-D-ribose-5-phosphate acetaldehyde-lyase, EC 4.1.2.4
   2-deoxy-D-ribose 5-phosphate(2-) <-> Acetaldehyde + Glyceraldehyde 3-phosphate  (cytosol)
   Genes: ECCG_RS01110

7. Transaldolase, EC 2.2.1.2
   Glyceraldehyde 3-phosphate + Sedoheptulose 7-phosphate <-> D-Erythrose 4-phosphate + D-Fructose 6-phosphate  (cytosol)
   Genes: 550672.3.2182_41.peg or 550672.3.4279_41.peg

8. Sedoheptulose 1,7-bisphosphate D-glyceraldehyde-3-phosphate-lyase, EC 4.1.2.13
   Sedoheptulose 1,7-bisphosphate <-> Dihydroxyacetone phosphate + D-Erythrose 4-phosphate  (cytosol)
   Genes: ECCG_RS08005 or ECCG_RS11940

9. Transketolase, EC 2.2.1.1
   D-Erythrose 4-phosphate + D-xylulose 5-phosphate(2-) <-> D-Fructose 6-phosphate + Glyceraldehyde 3-phosphate  (cytosol)
   Genes: 550672.3.2183_42.peg or 550672.3.3158_42.peg

10. D-xylulose-5-phosphate:thiamin diphosphate glycolaldehydetransferase
   H+ + Thiamine diphosphate + D-xylulose 5-phosphate(2-) <-> alpha,beta-Dihydroxyethyl-ThDP + Glyceraldehyde 3-phosphate  (cytosol)
   Genes: WP_000006808.1

11. Transketolase, EC 2.2.1.1
   alpha-D-Ribose 5-phosphate + D-xylulose 5-phosphate(2-) <-> Glyceraldehyde 3-phosphate + Sedoheptulose 7-phosphate  (cytosol)
   Genes: 550672.3.2183_42.peg or 550672.3.3158_42.peg

12. ATPSedoheptulose 7-phosphate 1-phosphotransferase, EC 2.7.1.11
   ATP + Sedoheptulose 7-phosphate -> ADP + H+ + Sedoheptulose 1,7-bisphosphate  (cytosol)
   Genes: ECCG_RS03160

13. Phosphogluconate Dehydrogenase, EC 1.1.1.351, 1.1.1.44
   6-Phospho-D-gluconate + NADP+ -> CO2 + NADPH + D-ribulose 5-phosphate(2-)  (cytosol)
   Genes: 550672.3.1752_18.peg

14. Ribulose 5-Phosphate 3-Epimerase, EC 5.1.3.1
   D-ribulose 5-phosphate(2-) <-> D-xylulose 5-phosphate(2-)  (cytosol)
   Genes: ECCG_RS05785 or WP_000816280.1

15. Ribose-5-Phosphate Isomerase, EC 5.3.1.6
   alpha-D-Ribose 5-phosphate <-> D-ribulose 5-phosphate(2-)  (cytosol)
   Genes: 550672.3.4170_40.peg

16. Deoxyribokinase, EC 2.7.1.15
   ATP + 2-deoxy-D-ribose -> 2-deoxy-D-ribose 5-phosphate(2-) + ADP + H+  (cytosol)
   Genes: WP_000160872.1 or ECCG_RS03925 or WP_001300603.1

17. 2-Deoxy-D-Ribose 1-Phosphate 1, 5-Phosphomutase Ec:5.4.2.7
   2-Deoxy-D-ribose 1-phosphate <-> 2-deoxy-D-ribose 5-phosphate(2-)  (cytosol)
   Genes: (WP_000816471.1 or WP_000090635.1 or ECCG_RS01100) or ECCG_RS02040

18. beta-D-Glucose-6-phosphateNADP+ 1-oxoreductase, EC 1.1.1.49
   beta-D-glucose 6-phosphate + NADP+ <-> 6-phospho-D-glucono-1,5-lactone + H+ + NADPH  (cytosol)
   Genes: 550672.3.1582_46.peg

19. 6-Phosphogluconolactonase, EC 3.1.1.31
   6-phospho-D-glucono-1,5-lactone + H2O -> 6-Phospho-D-gluconate + H+  (cytosol)
   Genes: 550672.3.1004_32.peg

20. glucose 6-phosphate dehydrogenase
   D-Glucose 6-phosphate + NADP+ -> 6-phospho-D-glucono-1,5-lactone + H+ + NADPH  (cytosol)
   Genes: 550672.3.1582_46.peg

21. Glucose dehydrogenase (ubiquinone-8 as acceptor), periplasmatic
   D-glucose [periplasm] + H2O [periplasm] + Ubiquinone-8 [cytosol] -> D-gluconate [periplasm] + H+ [periplasm] + Ubiquinol-8 [cytosol]

22. beta-D-Glucose:quinone 1-oxoreductase (menaquinone)
   beta D-glucose + Menaquinone 8 <-> Gluconolactone + Menaquinol 8  (cytosol)
   Genes: 550672.3.4395_17.peg

23. beta-D-Glucose:quinone 1-oxoreductase (ubiquinone), irreversible
   beta D-glucose + Ubiquinone-8 -> Gluconolactone + Ubiquinol-8  (cytosol)
   Genes: 550672.3.4395_17.peg

24. ATP:Sedoheptulose 1-Phosphotransferase, EC 2.7.1.3
   Sedoheptulose + ATP <-> Sedoheptulose 1-phosphate + ADP + H+  (cytosol)
   Genes: ECCG_RS02890

25. L-idonate 5-dehydrogenase, EC 1.1.1.264
   5-Dehydro-D-gluconate + H+ + NADH <-> L-Idonate + NAD+  (cytosol)

26. Phosphopentomutase, EC 5.4.2.-, 5.4.2.2, 5.4.2.7
   alpha-D-Ribose 1-phosphate <-> alpha-D-Ribose 5-phosphate  (cytosol)
   Genes: (WP_000816471.1 or WP_000090635.1 or ECCG_RS01100) or (WP_000775793.1 or ECCG_RS15680) or ECCG_RS02040

27. Phosphoribosylpyrophosphate Synthetase, EC 2.7.6.1
   ATP + alpha-D-Ribose 5-phosphate <-> AMP + H+ + 5-Phospho-alpha-D-ribose 1-diphosphate  (cytosol)
   Genes: ECCG_RS16440 or WP_001298109.1

28. Ribokinase, EC 2.7.1.15
   ATP + D-ribose -> ADP + H+ + alpha-D-Ribose 5-phosphate  (cytosol)
   Genes: ECCG_RS03925 or WP_001300603.1 or WP_000160872.1

29. D-Ribulokinase, EC 2.7.1.47
   ATP + D-ribulose -> ADP + H+ + D-ribulose 5-phosphate(2-)  (cytosol)
   Genes: (WP_000951800.1 or ECCG_RS00710) or (ECCG_RS11905 or WP_001195605.1)

30. L-ribulokinase (L-ribulose), EC 2.7.1.16
   ATP + L-Ribulose -> ADP + H+ + L-Ribulose 5-phosphate  (cytosol)
   Genes: ECCG_RS00710 or WP_000951800.1

31. Xylulokinase, EC 2.7.1.17
   ATP + D-xylulose -> ADP + H+ + D-xylulose 5-phosphate(2-)  (cytosol)
   Genes: ECCG_RS04880